One subsystem of NCI_H522_Zielinski_2017_core (PhysiCelldFBA/dfba_sbml_models), a genome-scale metabolic model of Homo sapiens: 4 reactions and 5 genes.
The model file names no subsystems; reactions are grouped by the subsystem or pathway that their identifiers have in BiGG, VMH, KEGG or MetaCyc, so a group may be only a fragment of its pathway.

- 3-Phospho-D-glycerate + NAD+ => 3-Phosphohydroxypyruvate + H+ + NADH in the cytosol. phosphoglycerate dehydrogenase (EC 1.1.1.95), encoded by PHGDH.
- 3-Phosphohydroxypyruvate + L-Glutamate => 2-Oxoglutarate + H+ + O-Phospho-L-serine in the cytosol. Phosphoserine transaminase (EC 2.6.1.52), encoded by PSAT1 or PSAT1.
- H+ + H2O + O-Phospho-L-serine => Phosphate + L-Serine in the cytosol. PSP L (EC 3.1.3.3), encoded by PSPHP1 or PSPH.
- L-Serine + 5,6,7,8-Tetrahydrofolate <=> Glycine + H2O + 5,10-Methylenetetrahydrofolate in the cytosol. glycine hydroxymethyltransferase, reversible (EC 2.1.2.1), encoded by SHMT1 or SHMT1.

Genes: SHMT1, PHGDH, PSAT1, PSPHP1, PSPH

Subsystem: Glycine and Serine Metabolism